FATTY ACID METABOLISM in an organism or community that the file does not name (part 6 of 8)
Subsystem of AUG15_reduced_model_CF_WT_P4_Bio141 (LewisLabUCSD/iCHO3K), a genome-scale metabolic model of an organism or community that the file does not name. It holds 1213 reactions and 123 genes.

reaction | equation | compartment | EC | gene rule | PMID
HMR_2217: Very-Long-Chain 3-Oxoacyl Coenzyme A Reductase | proton + nicotinamide adenine dinucleotide phosphate - reduced + 3-oxohexacosyl coenzyme a => nicotinamide adenine dinucleotide phosphate + 3-hydroxyhexacosanoyl coenzyme a | cytosol | - | Hsd17b12 | -
HMR_2218: Very-Long-Chain (3R)-3-Hydroxyacyl Coenzyme A Dehydratase | 3-hydroxyhexacosanoyl coenzyme a => h2o + (2e)-hexacosenoyl coenzyme a | cytosol | - | Hacd3 or Higd2a or Hacd1 or Hacd4 or Hacd2 | -
HMR_2219: Very-Long-Chain Enoyl Coenzyme A Reductase | proton + nicotinamide adenine dinucleotide phosphate - reduced + (2e)-hexacosenoyl coenzyme a => nicotinamide adenine dinucleotide phosphate + hexacosanoyl coa n c260coa c47h82n7o17p3s | cytosol | - | Tecr or Tecrl | -
FACOAL260: fatty-acid--CoA ligase (n-C26:0) | atp c10h12n5o13p3 + coenzyme a + Hexacosanoic acid <=> amp c10h12n5o7p + diphosphate + hexacosanoyl coa n c260coa c47h82n7o17p3s | cytosol | - | Slc27a5 | -
HMR_0342: Palmitoyl Coenzyme A Hydrolase | h2o + hexacosanoyl coa n c260coa c47h82n7o17p3s => proton + coenzyme a + Hexacosanoic acid | cytosol | - | LOC100753222 or LOC100753824 or Acot7 or Baat or LOC100756541 or Them5 or Them4 or LOC100772859 or LOC100773433 or LOC118238884 | -
HMR_2332: Very-Long-Chain 3-Oxoacyl Coenzyme A Synthase | proton + nervonyl coenzyme a + malonyl coa c24h33n7o19p3s => co2 + coenzyme a + 3-oxo-hexacosenoyl coenzyme a | cytosol | - | Elovl5 or Elovl1 or Elovl4 or Elovl3 or Elovl7 or LOC100763438 or Elovl2 | -
HMR_2334: Very-Long-Chain 3-Oxoacyl Coenzyme A Reductase | proton + nicotinamide adenine dinucleotide phosphate - reduced + 3-oxo-hexacosenoyl coenzyme a => nicotinamide adenine dinucleotide phosphate + 3(s)-hydroxy-hexacosenoyl coenzyme a | cytosol | - | Hsd17b12 | -
HMR_2336: Very-Long-Chain (3R)-3-Hydroxyacyl Coenzyme A Dehydratase | 3(s)-hydroxy-hexacosenoyl coenzyme a => h2o + trans,cis-2,17-hexacosadienoyl coenzyme a | cytosol | - | Hacd3 or Higd2a or Hacd1 or Hacd4 or Hacd2 | -
HMR_2338: Very-Long-Chain Enoyl Coenzyme A Reductase | proton + nicotinamide adenine dinucleotide phosphate - reduced + trans,cis-2,17-hexacosadienoyl coenzyme a => nicotinamide adenine dinucleotide phosphate + 17z-hexacosenoyl coenzyme a | cytosol | - | Tecr or Tecrl | -
HMR_0345: Long-Chain-Fatty-Acid Coenzyme A Ligase | atp c10h12n5o13p3 + coenzyme a + 17z-hexacosenoic acid <=> amp c10h12n5o7p + diphosphate + 17z-hexacosenoyl coenzyme a | cytosol | - | Acsl4 or Acsbg1 or Acsl3 or Acsbg2 or Slc27a2 or Acsl1 or Acsl6 or Acsl5 | -
HMR_0346: Palmitoyl Coenzyme A Hydrolase | h2o + 17z-hexacosenoyl coenzyme a => proton + coenzyme a + 17z-hexacosenoic acid | cytosol | - | LOC100753222 or LOC100753824 or Acot7 or Baat or LOC100756541 or Them5 or Them4 or LOC100772859 or LOC100773433 or LOC118238884 | -
HMR_2361: Very-Long-Chain 3-Oxoacyl Coenzyme A Synthase | proton + malonyl coa c24h33n7o19p3s + 6Z,9Z-octadecadienoyl-CoA => co2 + coenzyme a + 3-oxo-eicosadienoyl coenzyme a | cytosol | - | Elovl5 or Elovl1 or Elovl4 or Elovl3 or Elovl7 or LOC100763438 or Elovl2 | -
HMR_2362: Very-Long-Chain 3-Oxoacyl Coenzyme A Reductase | proton + nicotinamide adenine dinucleotide phosphate - reduced + 3-oxo-eicosadienoyl coenzyme a => nicotinamide adenine dinucleotide phosphate + 3(s)-hydroxy-3-oxo-eicosadienoyl coenzyme a | cytosol | - | Hsd17b12 | -
HMR_2363: Very-Long-Chain (3R)-3-Hydroxyacyl Coenzyme A Dehydratase | 3(s)-hydroxy-3-oxo-eicosadienoyl coenzyme a => h2o + trans,cis-2,8,11-eicosatrienoyl coenzyme a | cytosol | - | Hacd3 or Higd2a or Hacd1 or Hacd4 or Hacd2 | -
HMR_2364: Very-Long-Chain Enoyl Coenzyme A Reductase | proton + nicotinamide adenine dinucleotide phosphate - reduced + trans,cis-2,8,11-eicosatrienoyl coenzyme a => nicotinamide adenine dinucleotide phosphate + 8z,11z-eicosadienoyl coenzyme a | cytosol | - | Tecr or Tecrl | -
HMR_0301: Long-Chain-Fatty-Acid Coenzyme A Ligase | atp c10h12n5o13p3 + coenzyme a + 8z,11z-eicosadienoic acid <=> amp c10h12n5o7p + diphosphate + 8z,11z-eicosadienoyl coenzyme a | cytosol | - | Acsl4 or Acsbg1 or Acsl3 or Acsbg2 or Slc27a2 or Acsl1 or Acsl6 or Acsl5 | -
HMR_0302: Palmitoyl Coenzyme A Hydrolase | h2o + 8z,11z-eicosadienoyl coenzyme a => proton + coenzyme a + 8z,11z-eicosadienoic acid | cytosol | - | LOC100753222 or LOC100753824 or Acot7 or Baat or LOC100756541 or Them5 or Them4 or LOC100772859 or LOC100773433 or LOC118238884 | -
HMR_2365: HMR 2365 | proton + o2 + nicotinamide adenine dinucleotide phosphate - reduced + 8z,11z-eicosadienoyl coenzyme a => 2 h2o + nicotinamide adenine dinucleotide phosphate + 5z,8z,11z-eicosatrienoyl coenzyme a | cytosol | - | Fads2 or Fads1 or Fads3 | -
HMR_0305: Long-Chain-Fatty-Acid Coenzyme A Ligase | atp c10h12n5o13p3 + coenzyme a + 5z,8z,11z-eicosatrienoic acid <=> amp c10h12n5o7p + proton + diphosphate + 5z,8z,11z-eicosatrienoyl coenzyme a | cytosol | - | Acsl4 or Acsbg1 or Acsl3 or Acsbg2 or Slc27a2 or Acsl1 or Acsl6 or Acsl5 | -
HMR_0306: Palmitoyl Coenzyme A Hydrolase | h2o + 5z,8z,11z-eicosatrienoyl coenzyme a => coenzyme a + 5z,8z,11z-eicosatrienoic acid | cytosol | - | LOC100753222 or LOC100753824 or Acot7 or Baat or LOC100756541 or Them5 or Them4 or LOC100772859 or LOC100773433 or LOC118238884 | -
KAS8: b-ketoacyl synthetase (palmitate, n-C16:0) | 20 proton + 14 nicotinamide adenine dinucleotide phosphate - reduced + acetyl-coa + 7 malonyl coa c24h33n7o19p3s => 6 h2o + 7 co2 + 14 nicotinamide adenine dinucleotide phosphate + 8 coenzyme a + hexadecanoate (n-c16:0) | cytosol | 2.3.1.41, 2.3.1.85 | Fasn or (Fasn and LOC100763438) or Elovl5 or Elovl2 | -
RE3165C: RE3165 | proton + dihomo-gamma-linolenyl coenzyme a + malonyl coa c24h33n7o19p3s => co2 + coenzyme a + 3-oxo-docosa-cis,cis,cis-10,13,16-trienoyl-coa | cytosol | - | Elovl4 or LOC100763438 or Elovl5 or Elovl2 | -
RE3166C: RE3166 | proton + nicotinamide adenine dinucleotide phosphate - reduced + 3-oxo-docosa-cis,cis,cis-10,13,16-trienoyl-coa <=> nicotinamide adenine dinucleotide phosphate + 3(s)-hydroxy-10,13,16-all-cis-docosatrienoyl-coa | cytosol | - | - | -
RE3167C: RE3167 | 3(s)-hydroxy-10,13,16-all-cis-docosatrienoyl-coa <=> h2o + trans,cis,cis,cis-2,10,13,16-docosatetraenoyl-coa | cytosol | - | - | -
RE3168C: RE3168 | proton + nicotinamide adenine dinucleotide phosphate - reduced + trans,cis,cis,cis-2,10,13,16-docosatetraenoyl-coa <=> nicotinamide adenine dinucleotide phosphate + cis,cis,cis-10,13,16-docosatrienoyl-coa | cytosol | - | - | -
HMR_0437: Long-Chain-Fatty-Acid Coenzyme A Ligase | atp c10h12n5o13p3 + coenzyme a + 10z,13z,16z-docosatriynoic acid <=> amp c10h12n5o7p + diphosphate + cis,cis,cis-10,13,16-docosatrienoyl-coa | cytosol | - | Acsl4 or Acsbg1 or Acsl3 or Acsbg2 or Slc27a2 or Acsl1 or Acsl6 or Acsl5 | -
HMR_0438: Palmitoyl Coenzyme A Hydrolase | h2o + cis,cis,cis-10,13,16-docosatrienoyl-coa => proton + coenzyme a + 10z,13z,16z-docosatriynoic acid | cytosol | - | LOC100753222 or LOC100753824 or Acot7 or Baat or LOC100756541 or Them5 or Them4 or LOC100772859 or LOC100773433 or LOC118238884 | -
RE3170C: RE3170 | proton + eicosatetranoyl coenzyme a + malonyl coa c24h33n7o19p3s => co2 + coenzyme a + 3-oxo-docosa-10,13,16,19-all-cis-tetraenoyl-coa | cytosol | - | Elovl4 or LOC100763438 or Elovl5 or Elovl2 | -
RE3171C: RE3171 | proton + nicotinamide adenine dinucleotide phosphate - reduced + 3-oxo-docosa-10,13,16,19-all-cis-tetraenoyl-coa <=> nicotinamide adenine dinucleotide phosphate + 3(s)-hydroxy-docosa-10,13,16,19-all-cis-tetraenoyl-coa | cytosol | - | - | -
RE3172C: RE3172 | 3(s)-hydroxy-docosa-10,13,16,19-all-cis-tetraenoyl-coa <=> h2o + trans,cis,cis,cis,cis-2,10,13,16,19-docosapentaenoyl-coa | cytosol | - | - | -
RE3169C: RE3169 | proton + nicotinamide adenine dinucleotide phosphate - reduced + trans,cis,cis,cis,cis-2,10,13,16,19-docosapentaenoyl-coa <=> nicotinamide adenine dinucleotide phosphate + all-cis-10,13,16,19-docosatetraenoyl-coa | cytosol | - | - | -
HMR_0389: Long-Chain-Fatty-Acid Coenzyme A Ligase | atp c10h12n5o13p3 + coenzyme a + 10z,13z,16z,19z-docosatetraenoic acid <=> amp c10h12n5o7p + diphosphate + all-cis-10,13,16,19-docosatetraenoyl-coa | cytosol | - | Acsl4 or Acsbg1 or Acsl3 or Acsbg2 or Slc27a2 or Acsl1 or Acsl6 or Acsl5 | -
HMR_0390: Palmitoyl Coenzyme A Hydrolase | h2o + all-cis-10,13,16,19-docosatetraenoyl-coa => proton + coenzyme a + 10z,13z,16z,19z-docosatetraenoic acid | cytosol | - | LOC100753222 or LOC100753824 or Acot7 or Baat or LOC100756541 or Them5 or Them4 or LOC100772859 or LOC100773433 or LOC118238884 | -
RE3224C: RE3224 | proton + octadecenoyl-coa (n-c18:1coa) + malonyl coa c24h33n7o19p3s => co2 + coenzyme a + (11Z)-3-oxoicosa-11-enoyl-CoA | cytosol | - | Elovl4 or LOC100763438 or Elovl5 or Elovl2 | -
RE3227C: RE3227 | proton + nicotinamide adenine dinucleotide phosphate - reduced + (11Z)-3-oxoicosa-11-enoyl-CoA <=> nicotinamide adenine dinucleotide phosphate + 3(s)-hydroxy-11-cis-eicosenoyl-coa | cytosol | - | - | -
RE3228C: RE3228 | 3(s)-hydroxy-11-cis-eicosenoyl-coa <=> h2o + trans,cis-2,11-eicosadienoyl-coa | cytosol | - | - | -
RE3229C: RE3229 | proton + nicotinamide adenine dinucleotide phosphate - reduced + trans,cis-2,11-eicosadienoyl-coa <=> nicotinamide adenine dinucleotide phosphate + 11-cis-eicosenoyl-coa | cytosol | - | - | -
HMR_0293: Long-Chain-Fatty-Acid Coenzyme A Ligase | atp c10h12n5o13p3 + coenzyme a + 11-cis-eicosenoate <=> amp c10h12n5o7p + diphosphate + 11-cis-eicosenoyl-coa | cytosol | - | Acsl4 or Acsbg1 or Acsl3 or Acsbg2 or Slc27a2 or Acsl1 or Acsl6 or Acsl5 | -
RE3238C: RE3238 | h2o + 11-cis-eicosenoyl-coa <=> proton + coenzyme a + 11-cis-eicosenoate | cytosol | - | - | -
ACOAD181n9m: acyl-CoA dehydrogenase (n-9,C18:1) | flavin adenine dinucleotide oxidized + 9-octadecenoyl-coa; cis-9-octadecenoyl-coa => flavin adenine dinucleotide reduced + (2E,9Z)-octadecadienoyl-CoA(4-) | mitochondrion | - | Acadl or Acadvl or Acad9 | -
ACOAD183n3m: acyl-CoA dehydrogenase (n-3,C18:3) | flavin adenine dinucleotide oxidized => flavin adenine dinucleotide reduced | mitochondrion | - | Acadl or Acadvl or Acad9 | -
ACOAD204n3p: acyl-CoA oxidase (n-3,C20:4) | o2 + eicosatetranoyl-coa; (8z,11z,14z,17z)-eicosatetraenoyl-coa => hydrogen peroxide + eicosa-2e,8z,11z,14z,17z-pentaenoyl-coa | peroxisome | - | Acox1 | -
3HAD204n3p: 3-hydroxyacyl-CoA dehydratase (n-3,C20:4) | h2o + eicosa-2e,8z,11z,14z,17z-pentaenoyl-coa <=> 3(s)-hydroxy-all-cis-8,11,14,17-eicosatetraenoyl-coa | peroxisome | - | Hsd17b4 or Ehhadh | -
3HDH204n3p: 3-hydroxyacyl-CoA dehydrogenase (n-3,C20:4) | nicotinamide adenine dinucleotide + 3(s)-hydroxy-all-cis-8,11,14,17-eicosatetraenoyl-coa => proton + nicotinamide adenine dinucleotide - reduced + 3-oxo-eicosa-8,11,14,17-all-cis-tetraenoyl-coa | peroxisome | - | Hsd17b4 or Ehhadh | -
ACACT204n3p: acetyl-CoA C-acyltransferase (n-3,C20:4) | coenzyme a + 3-oxo-eicosa-8,11,14,17-all-cis-tetraenoyl-coa => acetyl-coa + stearidonyl coenzyme a | peroxisome | - | LOC100754813 or LOC100753943 | -
ACOAD2251n3p: acyl-CoA dehydrogenase (n-3,C22:5) | clupanodonyl coa + flavin adenine dinucleotide oxidized => flavin adenine dinucleotide reduced + 2-trans-7,10,13,16,19-all-cis-docosahexaenoyl-coa | peroxisome | - | Acox1 | -
3HAD2251n3p: 3-hydroxyacyl-CoA dehydratase (n-3,C22:5) | h2o + 2-trans-7,10,13,16,19-all-cis-docosahexaenoyl-coa <=> 3(s)-hydroxy-docosa-7,10,13,16,19-all-cis-pentaenoyl-coa | peroxisome | - | Hsd17b4 or Ehhadh | -
3HDH2251n3p: 3-hydroxyacyl-CoA dehydrogenase (n-3,C22:5) | nicotinamide adenine dinucleotide + 3(s)-hydroxy-docosa-7,10,13,16,19-all-cis-pentaenoyl-coa => proton + nicotinamide adenine dinucleotide - reduced + 3-oxo-docosa-7,10,13,16,19-all-cis-pentaenoyl-coa | peroxisome | - | Hsd17b4 or Ehhadh | -
ACACT2251n3p: acetyl-CoA C-acyltransferase (n-3,C22:5) | coenzyme a + 3-oxo-docosa-7,10,13,16,19-all-cis-pentaenoyl-coa => acetyl-coa + timnodonyl coenzyme a | peroxisome | - | LOC100754813 or LOC100753943 | -
ACOAD244n6p: acyl-CoA oxidase (n-6,C24:4) | o2 + tetracosatetraenoyl coenzyme a => hydrogen peroxide + 2-trans-9,12,15,18-all-cis-tetracosapentaenoyl-coa | peroxisome | - | Acox1 | -
3HAD244n6p: 3-hydroxyacyl-CoA dehydratase (n-6,C24:4) | h2o + 2-trans-9,12,15,18-all-cis-tetracosapentaenoyl-coa <=> 3(s)-hydroxy-tetracosa-12,15,18,21-all-cis-tetraenoyl-coa | peroxisome | - | Hsd17b4 or Ehhadh | -
3HDH244n6p: 3-hydroxyacyl-CoA dehydrogenase (n-6,C24:4) | nicotinamide adenine dinucleotide + 3(s)-hydroxy-tetracosa-12,15,18,21-all-cis-tetraenoyl-coa => proton + nicotinamide adenine dinucleotide - reduced + 3-oxo-tetracosa-9,12,15,18-all-cis-tetraenoyl-coa | peroxisome | - | Hsd17b4 or Ehhadh | -
ACACT244n6p: acetyl-CoA C-acyltransferase (n-6,C24:4) | coenzyme a + 3-oxo-tetracosa-9,12,15,18-all-cis-tetraenoyl-coa => acetyl-coa + adrenyl coenzyme a | peroxisome | - | LOC100754813 or LOC100753943 | -
ACOAD245n6p: acyl-CoA oxidase (n-6,C24:5) | o2 + tetracosapentaenoyl coenzyme a, n-6 => hydrogen peroxide + (6Z,9Z,12Z,15Z)-tetracosahexaenoyl-CoA | peroxisome | - | Acox1 | -
3HAD245n6p: 3-hydroxyacyl-CoA dehydratase (n-6,C24:5) | h2o + (6Z,9Z,12Z,15Z)-tetracosahexaenoyl-CoA <=> (S)-3-hydroxy-(6Z,9Z,12Z,15Z,18Z)-tetracosapentaenoyl-CoA | peroxisome | - | Hsd17b4 or Ehhadh | -
RE3156X: 3-hydroxyacyl-CoA dehydrogenase (n-6,C24:5) | nicotinamide adenine dinucleotide + (S)-3-hydroxy-(6Z,9Z,12Z,15Z,18Z)-tetracosapentaenoyl-CoA => proton + nicotinamide adenine dinucleotide - reduced + (6Z,9Z,12Z,15Z,18Z)-3-oxotetracosapentaenoyl-CoA(4-) | peroxisome | - | Hsd17b4 or Ehhadh | -
ACACT245n6p: acetyl-CoA C-acyltransferase (n-6,C24:5) | coenzyme a + (6Z,9Z,12Z,15Z,18Z)-3-oxotetracosapentaenoyl-CoA(4-) => acetyl-coa + docosa-4,7,10,13,16-pentaenoyl coenzyme a | peroxisome | - | LOC100754813 or LOC100753943 | -
ACOAD246n3p: acyl-CoA oxidase (n-3,C24:6) | o2 + tetracosahexaenoyl coenzyme a => hydrogen peroxide + coa molecule that has a modified version of the same 24-carbon fatty acid, with a hydroxyl group added at the third carbon position | peroxisome | - | Acox1 | -
3HAD246n3p: 3-hydroxyacyl-CoA dehydratase (n-3,C24:6) | h2o + coa molecule that has a modified version of the same 24-carbon fatty acid, with a hydroxyl group added at the third carbon position <=> (3s)-hydroxy-tetracosa-6,9,12,15,18,21-all-cis-hexaenoyl coenzyme a | peroxisome | - | Hsd17b4 or Ehhadh | -
3HDH246n3p: 3-hydroxyacyl-CoA dehydrogenase (n-3,C24:6) | nicotinamide adenine dinucleotide + (3s)-hydroxy-tetracosa-6,9,12,15,18,21-all-cis-hexaenoyl coenzyme a => proton + nicotinamide adenine dinucleotide - reduced + 3-oxo-(6Z,9Z,12Z,15Z,18Z,21Z)-tetracosahexaenoyl-CoA | peroxisome | - | Hsd17b4 or Ehhadh | -
ACACT246n3p: acetyl-CoA C-acyltransferase (n-3,C24:6) | coenzyme a + 3-oxo-(6Z,9Z,12Z,15Z,18Z,21Z)-tetracosahexaenoyl-CoA => acetyl-coa + cervonyl coenzyme a | peroxisome | - | LOC100754813 or LOC100753943 | -
ACOAD226n3p: acyl-CoA oxidase (n-3,C22:6) | o2 + cervonyl coenzyme a => hydrogen peroxide + (2E,4Z,7Z,10Z,13Z,16Z,19Z)-docosaheptaenoyl-coenzyme A | peroxisome | - | Acox1 | -
3HAD226n3p: 3-hydroxyacyl-CoA dehydratase (n-3,C22:6) | h2o + (2E,4Z,7Z,10Z,13Z,16Z,19Z)-docosaheptaenoyl-coenzyme A <=> 3(s)-hydroxy-docosa-7,10,13,16-all-cis-tetraenoyl-coa | peroxisome | - | Hsd17b4 or Ehhadh | -
3HDH226n3p: 3-hydroxyacyl-CoA dehydrogenase (n-3,C22:6) | nicotinamide adenine dinucleotide + 3(s)-hydroxy-docosa-7,10,13,16-all-cis-tetraenoyl-coa => proton + nicotinamide adenine dinucleotide - reduced + (7Z,10Z,13Z,16Z)-3-oxodocosatetraenoyl-CoA(4-) | peroxisome | - | Hsd17b4 or Ehhadh | -
ACACT226n3p: acetyl-CoA C-acyltransferase (n-3,C22:6) | coenzyme a + (7Z,10Z,13Z,16Z)-3-oxodocosatetraenoyl-CoA(4-) => acetyl-coa + timnodonyl coenzyme a | peroxisome | - | LOC100754813 or LOC100753943 | -
ACOAD260p: acyl-CoA oxidase (n-C26:0) | o2 + hexacosanoyl coa n c260coa c47h82n7o17p3s => hydrogen peroxide + trans-2,3-dehydrohexacosanoyl-coa | peroxisome | - | Acox1 | -
3HAD260p: 3-hydroxyacyl-CoA dehydratase (n-C26:0) | h2o + trans-2,3-dehydrohexacosanoyl-coa <=> 3-hydroxyhexacosanoyl coa | peroxisome | - | Hsd17b4 or Ehhadh | -
ACACT260p: acetyl-CoA C-acyltransferase (n-C26:0) | coenzyme a + 3-hydroxyhexacosanoyl coa => acetyl-coa + Lignoceroyl coenzyme A | peroxisome | - | LOC100754813 or LOC100753943 | -
HMR_3062: acyl-CoA oxidase (n-C24:0) | o2 + Lignoceroyl coenzyme A => hydrogen peroxide + (2e)-tetracosenoyl-coa | peroxisome | - | Acox1 | -
HMR_3063: 3-hydroxyacyl-CoA dehydratase (n-C24:0) | h2o + (2e)-tetracosenoyl-coa <=> 3-hydroxytetracosanoyl-coa | peroxisome | - | Hsd17b4 or Ehhadh | -
HMR_3064: 3-hydroxyacyl-CoA dehydrogenase (n-C24:0) | nicotinamide adenine dinucleotide + 3-hydroxytetracosanoyl-coa => proton + nicotinamide adenine dinucleotide - reduced + 3-oxotetracosanoyl-coa | peroxisome | - | Hsd17b4 or Ehhadh | -
HMR_3065: acetyl-CoA C-acyltransferase (n-C24:0) | coenzyme a + 3-oxotetracosanoyl-coa => acetyl-coa + docosanoyl coenzyme a | peroxisome | - | LOC100754813 or LOC100753943 | -
HMR_3066: acyl-CoA oxidase (n-C22:0) | o2 + docosanoyl coenzyme a => hydrogen peroxide + (2e)-docosenoyl coenzyme a | peroxisome | - | Acox1 | -
HMR_3067: 3-hydroxyacyl-CoA dehydratase (n-C22:0) | h2o + (2e)-docosenoyl coenzyme a <=> 3-hydroxydocosanoyl-coa (4-) | peroxisome | - | Hsd17b4 or Ehhadh | -
HMR_3068: 3-hydroxyacyl-CoA dehydrogenase (n-C22:0) | nicotinamide adenine dinucleotide + 3-hydroxydocosanoyl-coa (4-) => proton + nicotinamide adenine dinucleotide - reduced + 3-oxodocosanoyl-coa(4-) | peroxisome | - | Hsd17b4 or Ehhadh | -
HMR_3069: acetyl-CoA C-acyltransferase (n-C22:0) | coenzyme a + 3-oxodocosanoyl-coa(4-) => acetyl-coa + arachidyl coenzyme a | peroxisome | - | LOC100754813 or LOC100753943 | -
HMR_3070: acyl-CoA oxidase (n-C20:0) | o2 + arachidyl coenzyme a => hydrogen peroxide + trans-2-icosenoyl-CoA(4-) | peroxisome | - | Acox1 | -
HMR_3071: 3-hydroxyacyl-CoA dehydratase (n-C20:0) | h2o + trans-2-icosenoyl-CoA(4-) <=> 3-hydroxyeicosanoyl-coa (4-) | peroxisome | - | Hsd17b4 or Ehhadh | -
HMR_3072: 3-hydroxyacyl-CoA dehydrogenase (n-C20:0) | nicotinamide adenine dinucleotide + 3-hydroxyeicosanoyl-coa (4-) => proton + nicotinamide adenine dinucleotide - reduced + 3-oxoicosanoyl-coa(4-) | peroxisome | - | Hsd17b4 or Ehhadh | -
HMR_3073: acetyl-CoA C-acyltransferase (n-C20:0) | coenzyme a + 3-oxoicosanoyl-coa(4-) => acetyl-coa + stearoyl-coa (n-c18:0coa) | peroxisome | - | LOC100754813 or LOC100753943 | -
HMR_3074: acyl-CoA oxidase (n-C18:0) | o2 + stearoyl-coa (n-c18:0coa) => hydrogen peroxide + trans-octadec-2-enoyl-coa | peroxisome | - | Acox1 | -
ACOATE1812p: peroxisomal acyl-CoA thioesterase (C18:12) | h2o + trans-octadec-2-enoyl-coa => proton + coenzyme a + elaidate | peroxisome | - | Them5 or LOC100773433 | -
FACOAL1812x: fatty-acid--CoA ligase (n-C18:13) | coenzyme a + atp c10h12n5o13p3 + elaidate => diphosphate + amp c10h12n5o7p + trans-octadec-2-enoyl-coa | peroxisome | - | Acsl1 or Acsl3 or Acsl4 or Acsl5 or Acsl6 or Acsbg1 or Acsbg2 or LOC100773414 | -
HMR_3075: 3-hydroxyacyl-CoA dehydratase (n-C18:0) | h2o + trans-octadec-2-enoyl-coa <=> 3-hydroxyoctadecanoyl-coa(4-) | peroxisome | - | Hsd17b4 or Ehhadh | -
HMR_3076: 3-hydroxyacyl-CoA dehydrogenase (n-C18:0) | nicotinamide adenine dinucleotide + 3-hydroxyoctadecanoyl-coa(4-) => proton + nicotinamide adenine dinucleotide - reduced + 3-oxooctadecanoyl-coa(4-) | peroxisome | - | Hsd17b4 or Ehhadh | -
ACACT8p: acetyl-CoA C-acyltransferase (n-C18:0) | coenzyme a + 3-oxooctadecanoyl-coa(4-) => acetyl-coa + palmitoyl-coa (n-c16:0coa) | peroxisome | - | LOC100754813 or LOC100753943 | -
ACOAO7p: acyl-CoA oxidase (n-C16:0) | o2 + palmitoyl-coa (n-c16:0coa) => hydrogen peroxide + trans-hexadec-2-enoyl-coa | peroxisome | - | Acox1 | -
r0717: 3-hydroxyacyl-CoA dehydratase (n-C16:0) | h2o + trans-hexadec-2-enoyl-coa <=> (s)-3-hydroxyhexadecanoyl-coa | peroxisome | - | Ehhadh | -
r0715: 3-hydroxyacyl-CoA dehydrogenase (n-C16:0) | nicotinamide adenine dinucleotide + (s)-3-hydroxyhexadecanoyl-coa => proton + nicotinamide adenine dinucleotide - reduced + 3-oxohexadecanoyl-coa | peroxisome | - | Hsd17b4 or Ehhadh | -
ACACT7p: acetyl-CoA C-acyltransferase (n-C16:0) | coenzyme a + 3-oxohexadecanoyl-coa => acetyl-coa + tetradecanoyl-coa (n-c14:0coa) | peroxisome | 2.3.1.155, 2.3.1.16, 2.3.1.9 | LOC100754813 or LOC100753943 | -
ACOAD140p: acyl-CoA oxidase (n-C14:0) | o2 + tetradecanoyl-coa (n-c14:0coa) => hydrogen peroxide + (2e)-tetradecenoyl coenzyme a | peroxisome | - | Acox3 or Acox1 | -
3HAD140p: 3-hydroxyacyl-CoA dehydratase (n-C14:0) | h2o + (2e)-tetradecenoyl coenzyme a <=> (s)-3-hydroxytetradecanoyl-coa | peroxisome | - | Hsd17b4 or Ehhadh | -
r0719: 3-hydroxyacyl-CoA dehydrogenase (n-C14:0) | nicotinamide adenine dinucleotide + (s)-3-hydroxytetradecanoyl-coa => proton + nicotinamide adenine dinucleotide - reduced + 3-oxotetradecanoyl-coa | peroxisome | - | Hsd17b4 or Ehhadh | -
ACACT6p: acetyl-CoA C-acyltransferase (n-C14:0) | coenzyme a + 3-oxotetradecanoyl-coa => acetyl-coa + dodecanoyl-coa (n-c12:0coa) | peroxisome | 2.3.1.16, 2.3.1.9 | LOC100754813 or LOC100753943 | -
r1443: acyl-CoA oxidase (n-C12:0) | o2 + dodecanoyl-coa (n-c12:0coa) => hydrogen peroxide + trans-dodec-2-enoyl-coa | peroxisome | - | Acox3 or Acox1 | -
r0661: 3-hydroxyacyl-CoA dehydratase (n-C12:0) | h2o + trans-dodec-2-enoyl-coa <=> (s)-3-hydroxydodecanoyl-coa | peroxisome | - | Ehhadh | -
r0723: 3-hydroxyacyl-CoA dehydrogenase (n-C12:0) | nicotinamide adenine dinucleotide + (s)-3-hydroxydodecanoyl-coa => proton + nicotinamide adenine dinucleotide - reduced + 3-oxododecanoyl-coa | peroxisome | - | Hsd17b4 or Ehhadh | -
ACACT5p: acetyl-CoA C-acyltransferase (n-C12:0) | coenzyme a + 3-oxododecanoyl-coa => acetyl-coa + decanoyl-coa (n-c10:0coa) | peroxisome | 2.3.1.9 | LOC100754813 or LOC100753943 | -
ACOATE100p: peroxisomal acyl-CoA thioesterase (C10:0) | h2o + decanoyl-coa (n-c10:0coa) => proton + coenzyme a + decanoate (n-c10:0) | peroxisome | - | Them5 or LOC100773433 | -
FACOAL100p: Fatty acid CoA ligase decanoate peroxisomal | coenzyme a + atp c10h12n5o13p3 + decanoate (n-c10:0) <=> diphosphate + amp c10h12n5o7p + decanoyl-coa (n-c10:0coa) | peroxisome | 6.2.1.3 | Mecr | -
r1445: acyl-CoA oxidase (n-C10:0) | o2 + decanoyl-coa (n-c10:0coa) => hydrogen peroxide + trans-dec-2-enoyl-coa | peroxisome | - | Acox3 or Acox1 | -
r0729: 3-hydroxyacyl-CoA dehydratase (n-C10:0) | h2o + trans-dec-2-enoyl-coa <=> (s)-3-hydroxydecanoyl-coa | peroxisome | - | Ehhadh | -
r0727: (S)-Hydroxydecanoyl-CoA:NAD+ oxidoreductase Fatty acid elongation in mitochondria / Fatty acid metabolism EC:1.1.1.211 EC:1.1.1.35 | nicotinamide adenine dinucleotide + (s)-3-hydroxydecanoyl-coa => proton + nicotinamide adenine dinucleotide - reduced + 3-oxodecanoyl-coa | peroxisome | - | Ehhadh | -
ACACT4p: acetyl-CoA C-acyltransferase (n-C10:0) | coenzyme a + 3-oxodecanoyl-coa => acetyl-coa + octanoyl-coa (n-c8:0coa) | peroxisome | 2.3.1.16, 2.3.1.9 | LOC100754813 or LOC100753943 | -
HMR_3094: acyl-CoA oxidase (n-C8:0) | o2 + octanoyl-coa (n-c8:0coa) => hydrogen peroxide + (2e)-octenoyl coenzyme a | peroxisome | - | Acox1 | -
HMR_3095: 3-hydroxyacyl-CoA dehydratase (n-C8:0) | h2o + (2e)-octenoyl coenzyme a <=> (s)-3-hydroxyoctanoyl-coa | peroxisome | - | Hsd17b4 or Ehhadh | -
HMR_3096: 3-hydroxyacyl-CoA dehydrogenase (n-C8:0) | nicotinamide adenine dinucleotide + (s)-3-hydroxyoctanoyl-coa => proton + nicotinamide adenine dinucleotide - reduced + 3-oxo-octanoyl coenzyme a | peroxisome | - | Hsd17b4 or Ehhadh | -
HMR_3097: acetyl-CoA C-acyltransferase (n-C8:0) | coenzyme a + 3-oxo-octanoyl coenzyme a => acetyl-coa + hexanoyl-coa (n-c6:0coa) | peroxisome | - | LOC100754813 or LOC100753943 | -
HMR_3098: acyl-CoA oxidase (n-C6:0) | o2 + hexanoyl-coa (n-c6:0coa) => hydrogen peroxide + trans-hex-2-enoyl-coa | peroxisome | - | Acox1 | -
HMR_3099: 3-hydroxyacyl-CoA dehydratase (n-C6:0) | h2o + trans-hex-2-enoyl-coa <=> (S)-3-Hydroxyhexanoyl-CoA | peroxisome | - | Hsd17b4 or Ehhadh | -
HMR_3100: 3-hydroxyacyl-CoA dehydrogenase (n-C6:0) | nicotinamide adenine dinucleotide + (S)-3-Hydroxyhexanoyl-CoA => proton + nicotinamide adenine dinucleotide - reduced + 3-oxohexanoyl-coa | peroxisome | - | Hsd17b4 or Ehhadh | -
HMR_3101: acetyl-CoA C-acyltransferase (n-C6:0) | coenzyme a + 3-oxohexanoyl-coa => acetyl-coa + butanoyl-coa | peroxisome | - | LOC100754813 or LOC100753943 | -
HMR_3102: Butanoyl-CoA:oxygen 2-oxidoreductase | o2 + butanoyl-coa => hydrogen peroxide + crotonoyl-coa | peroxisome | - | Acox1 | -
PTE1x: peroxisomal acyl-CoA thioesterase (C8:0) | h2o + octanoyl-coa (n-c8:0coa) => proton + coenzyme a + octanoate (n-c8:0) | peroxisome | - | LOC100761464 or Acot7 or LOC100773433 or LOC100773723 | -
FACOAL80x: fatty-acid--CoA ligase (n-C8:0) | coenzyme a + atp c10h12n5o13p3 + octanoate (n-c8:0) => diphosphate + amp c10h12n5o7p + octanoyl-coa (n-c8:0coa) | peroxisome | - | LOC100767739 or LOC100767354 or Acsm3 or Acsf2 | -
r0637: Octanoyl-CoA:L-carnitine O-octanoyltransferase EC:2.3.1.137 | l-carnitine + octanoyl-coa (n-c8:0coa) => coenzyme a + octanoyl carnitine | peroxisome | - | Crot or Crat | -
ACOATE140p: peroxisomal acyl-CoA thioesterase (C14:0) | h2o + tetradecanoyl-coa (n-c14:0coa) => proton + coenzyme a + tetradecanoate (n-c14:0) | peroxisome | - | Them5 or LOC100773433 | -
FACOAL140x: fatty-acid--CoA ligase (n-C14:0) | coenzyme a + atp c10h12n5o13p3 + tetradecanoate (n-c14:0) => diphosphate + amp c10h12n5o7p + tetradecanoyl-coa (n-c14:0coa) | peroxisome | - | Acsl3 | -
PTE2x: peroxisomal acyl-CoA thioesterase (C16:0) | h2o + palmitoyl-coa (n-c16:0coa) => proton + coenzyme a + hexadecanoate (n-c16:0) | peroxisome | 3.1.2.2, 3.1.2.22 | LOC100761464 or LOC100772859 or LOC100773723 or LOC100753522 or LOC100753222 or Ppt1 or Ppt2 | -
FACOAL160x: fatty-acid--CoA ligase (n-C16:0) | coenzyme a + atp c10h12n5o13p3 + hexadecanoate (n-c16:0) => diphosphate + amp c10h12n5o7p + palmitoyl-coa (n-c16:0coa) | peroxisome | - | Acsl1 or Acsl3 or Acsbg1 or Acsl4 or Acsl6 or LOC100772169 or Acsbg2 or Acsl5 or LOC100773414 or Slc27a3 | -
RE0344X: peroxisomal acyl-CoA thioesterase (C18:0) | h2o + stearoyl-coa (n-c18:0coa) => proton + coenzyme a + octadecanoate (n-c18:0) | peroxisome | - | LOC100761464 or LOC100772859 or LOC100773723 or LOC100753522 or LOC100773433 or Baat | -
FACOAL180x: fatty-acid--CoA ligase (n-C18:0) | coenzyme a + atp c10h12n5o13p3 + octadecanoate (n-c18:0) => diphosphate + amp c10h12n5o7p + stearoyl-coa (n-c18:0coa) | peroxisome | - | Acsl1 or Acsl3 or Acsl4 or Acsl5 or Acsl6 or Acsbg1 or Acsbg2 or LOC100773414 | -
RE0577X: peroxisomal acyl-CoA thioesterase (C20:0) | h2o + arachidyl coenzyme a => proton + coenzyme a + arachidate | peroxisome | - | LOC100761464 or LOC100772859 or LOC100773723 or LOC100753522 or Ppt1 or LOC100773433 | -
FACOAL200x: fatty-acid--CoA ligase (n-C20:0) | coenzyme a + atp c10h12n5o13p3 + arachidate => diphosphate + amp c10h12n5o7p + arachidyl coenzyme a | peroxisome | - | Acsl1 or Acsl3 or Acsl4 or Acsl5 or Acsl6 or Acsbg2 or LOC100773414 | -
RE0578X: peroxisomal acyl-CoA thioesterase (C22:0) | h2o + docosanoyl coenzyme a => proton + coenzyme a + behenate, docosanoate | peroxisome | - | LOC100761464 or LOC100772859 or LOC100773723 or LOC100753522 or LOC100773433 or Baat | -
FACOAL220x: fatty-acid--CoA ligase (n-C22:0) | coenzyme a + atp c10h12n5o13p3 + behenate, docosanoate => diphosphate + amp c10h12n5o7p + docosanoyl coenzyme a | peroxisome | - | Acsl1 or Acsl3 or Slc27a2 or Slc27a2 or Acsl4 or Acsl6 or LOC100772169 or Acsbg2 or Acsl5 or LOC100773414 | -
RE0579X: peroxisomal acyl-CoA thioesterase (C24:0) | h2o + Lignoceroyl coenzyme A => proton + coenzyme a + lignocerate; tetracosanoic acid | peroxisome | - | LOC100761464 or LOC100772859 or LOC100773723 or LOC100753522 or LOC100773433 or Baat | -
FACOAL240x: fatty-acid--CoA ligase (n-C24:0) | coenzyme a + atp c10h12n5o13p3 + lignocerate; tetracosanoic acid => diphosphate + amp c10h12n5o7p + Lignoceroyl coenzyme A | peroxisome | - | Acsf3 or Slc27a1 or Acsbg2 or LOC100773414 or Slc27a2 or Slc27a3 or Slc27a4 or Slc27a5 or Slc27a6 | -
ACOATE181: acyl-coenzyme A thioesterase (n-C18:1CoA) | h2o + 9-octadecenoyl-coa; cis-9-octadecenoyl-coa => proton + coenzyme a + octadecenoate (n-c18:1) | cytosol | - | Acot7 or Acot11 or Acot13 or Acot12 or Them4 | -
FACOAL181i: C181 fatty acid activation | atp c10h12n5o13p3 + coenzyme a + octadecenoate (n-c18:1) => amp c10h12n5o7p + diphosphate + octadecenoyl-coa (n-c18:1coa) | cytosol | - | Acsl1 or Acsl3 or Acsbg1 or Acsl4 or Acsl6 or LOC100772169 or Acsbg2 or Acsl5 or LOC100773414 or Slc27a3 | -
HMR_2359: HMR 2359 | proton + o2 + nicotinamide adenine dinucleotide phosphate - reduced + octadecenoyl-coa (n-c18:1coa) => 2 h2o + nicotinamide adenine dinucleotide phosphate + 6Z,9Z-octadecadienoyl-CoA | cytosol | - | Fads2 or Fads1 or Fads3 | -
HMR_0276: acyl-CoA thioesterase (C18:22) | h2o + 6Z,9Z-octadecadienoyl-CoA => proton + coenzyme a + linoelaidic acid (all trans c18:2) | cytosol | - | Acot7 or Acot11 or Acot13 or LOC100773433 | -
FACOAL1822: fatty-acid--CoA ligase | atp c10h12n5o13p3 + coenzyme a + linoelaidic acid (all trans c18:2) => amp c10h12n5o7p + diphosphate + 6Z,9Z-octadecadienoyl-CoA | cytosol | - | Acsl1 or Acsl3 or Acsbg1 or Acsl4 or Acsl6 or LOC100772169 or Acsbg2 or Acsl5 or LOC100773414 or Slc27a3 | -
ACOATE181m: mitochondrial acyl-CoA thioesterase (C18:1) | h2o + 9-octadecenoyl-coa; cis-9-octadecenoyl-coa => coenzyme a + proton + octadecenoate (n-c18:1); cis-9-octadecenoate | mitochondrion | - | Acot7 or Acot11 or Acot13 or Them4 or Them5 | -
AMACRDMNm: alpha-Methylacyl-CoA racemase (dimethyl-nonanoyl-CoA) | 4,8 dimethylnonanoyl-coa <=> 4(s),8-dimethyl-nonanoyl-coa | mitochondrion | - | LOC100758278 | -
ACOADDMNm: acyl-CoA dehydrogenase (dimethyl-nonanoyl-CoA) | flavin adenine dinucleotide oxidized + 4(s),8-dimethyl-nonanoyl-coa => flavin adenine dinucleotide reduced + 4(r),8-dimethyl-trans-2-nonenoyl coenzyme a | mitochondrion | - | Acadl or Acadvl or Acad9 | -
3HADDMNm: 3-hydroxyacyl-CoA dehydratase (dimethyl-nonanoyl-CoA) | h2o + 4(r),8-dimethyl-trans-2-nonenoyl coenzyme a <=> 3(s)-hydroxy-4(r),8-dimethyl-nonanoyl-coa | mitochondrion | - | Hadha | -
3HDHDMNm: 3-hydroxyacyl-CoA dehydrogenase (dimethyl-nonanoyl-CoA) | nicotinamide adenine dinucleotide + 3(s)-hydroxy-4(r),8-dimethyl-nonanoyl-coa => proton + nicotinamide adenine dinucleotide - reduced + 3-oxo-4(r),8-dimethyl-nonanoyl-coa | mitochondrion | - | Hadha | -
ACACTDMNm: acetyl-CoA C-acyltransferase (dimethyl-nonanoyl-CoA) | coenzyme a + 3-oxo-4(r),8-dimethyl-nonanoyl-coa => acetyl-coa + 2,6 dimethylheptanoyl-coa | mitochondrion | - | Acaa2 or Hadhb | -
AMACRDMHPm: alpha-Methylacyl-CoA racemase (dimethyl-heptanoyl-CoA) | 2,6 dimethylheptanoyl-coa <=> 2(s),6-dimethyl-heptanoyl-coa | mitochondrion | - | LOC100758278 | -
ACOADDMHPm: acyl-CoA dehydrogenase (dimethyl-heptanoyl-CoA) | flavin adenine dinucleotide oxidized + 2(s),6-dimethyl-heptanoyl-coa => flavin adenine dinucleotide reduced + 2,6-dimethyl-trans-2-heptenoyl coenzyme a | mitochondrion | - | Acadl or Acadvl or Acad9 | -
3HADDMHPm: 3-hydroxyacyl-CoA dehydratase (dimethyl-heptanoyl-CoA) | h2o + 2,6-dimethyl-trans-2-heptenoyl coenzyme a <=> 3(s)-hydroxy-2(s),6-dimethyl-heptanoyl-coa | mitochondrion | - | Hadha | -
3HDHDMHPm: 3-hydroxyacyl-CoA dehydrogenase (dimethyl-heptanoyl-CoA) | nicotinamide adenine dinucleotide + 3(s)-hydroxy-2(s),6-dimethyl-heptanoyl-coa => proton + nicotinamide adenine dinucleotide - reduced + 3-oxo-(2s)-methylisocapryloyl-coa | mitochondrion | - | Hadha | -
PCACTDMHPm: acetyl-CoA C-acyltransferase (dimethyl-heptanoyl-CoA) | coenzyme a + 3-oxo-(2s)-methylisocapryloyl-coa => propanoyl-coa + 4-methyl-pentanoyl-coa | mitochondrion | - | Scp2 or Scp2d1 | -
ACOADMPm: acyl-CoA dehydrogenase (methyl-pentanoyl-CoA) | flavin adenine dinucleotide oxidized + 4-methyl-pentanoyl-coa => flavin adenine dinucleotide reduced + 4-methyl-trans-2-pentenoyl coenzyme a | mitochondrion | - | Acadl or Acadvl or Acad9 | -
RE3185M | flavin adenine dinucleotide oxidized + 2(s),6-dimethyl-heptanoyl coenzyme a <=> flavin adenine dinucleotide reduced + 2,6-dimethyl-trans-2-heptenoyl coenzyme a | mitochondrion | - | Acadm or Acadl or Acadsb or Acad11 | -
RE3193M: Enoyl Coenzyme A Hydratase | h2o + 2,6-dimethyl-trans-2-heptenoyl coenzyme a <=> 3(s)-hydroxy-2(s),6-dimethyl-heptanoyl coenzyme a | mitochondrion | - | Echs1 or Hadha or Ehhadh | -
RE3178M: 3-Hydroxyacyl Coenzyme A Dehydrogenase | nicotinamide adenine dinucleotide + 3(s)-hydroxy-2(s),6-dimethyl-heptanoyl coenzyme a <=> proton + nicotinamide adenine dinucleotide - reduced + 3-oxo-(2s)-methylisocapryloyl coenzyme a | mitochondrion | - | Hadha or Ehhadh or Hadh or Hsd17b10 or Hadhb | -
RE3177M: 3-Hydroxyacyl Coenzyme A Dehydrogenase | nicotinamide adenine dinucleotide + 3(s)-hydroxy-4(r),8-dimethyl-nonanoyl coenzyme a <=> proton + nicotinamide adenine dinucleotide - reduced + 3-oxo-4(r),8-dimethyl-nonanoyl-coa | mitochondrion | - | Hadha or Ehhadh or Hadh or Hsd17b10 or Hadhb | -
RE3184M: Medium-Chain Acyl Coenzyme A Dehydrogenase | flavin adenine dinucleotide oxidized + 4,8 dimethylnonanoyl-coa <=> flavin adenine dinucleotide reduced + 4(r),8-dimethyl-trans-2-nonenoyl coenzyme a | mitochondrion | - | Acadm or Acadl or Acadsb or Acad11 | -
RE3192M: Enoyl Coenzyme A Hydratase | h2o + 4(r),8-dimethyl-trans-2-nonenoyl coenzyme a <=> 3(s)-hydroxy-4(r),8-dimethyl-nonanoyl coenzyme a | mitochondrion | - | Echs1 or Hadha or Ehhadh | -
C81CRN2tx: Beta oxidation of fatty acid | c8:1fatty acyl-carnitine, derived from c18:4 [peroxisome] => c8:1fatty acyl-carnitine, derived from c18:4 [cytosol] | several | - | - | -
C81CRN2tm: Beta oxidation of fatty acid | c8:1fatty acyl-carnitine, derived from c18:4 [cytosol] => c8:1fatty acyl-carnitine, derived from c18:4 [mitochondrion] | several | - | Slc25a20 | -
CSNATer: carnitine O-acetyltransferase, endolasmic reticulum | acetyl-coa + l-carnitine <=> coenzyme a + o acetylcarnitine c9h17no4 | endoplasmic reticulum | 2.3.1.7 | Crat | -
DESAT22_2p: fatty acyl-CoA desaturase (n-C22:5CoA -> n-C22:6CoA) | o2 + proton + nicotinamide adenine dinucleotide - reduced + clupanodonyl coa => 2 h2o + nicotinamide adenine dinucleotide + cervonyl coenzyme a | peroxisome | - | Fads2 or Fads3 | -
DOCO13EFATP: Absorption Or Uptake of 13-Docosenoic Acid into Cells | atp c10h12n5o13p3 [cytosol] + coenzyme a [cytosol] + 13z)-13-docosenoic acid [extracellular space] => amp c10h12n5o7p [cytosol] + diphosphate [cytosol] + Docosenoyl-CoA [cytosol] | several | - | Slc27a1 or Slc27a2 or Slc27a3 or Slc27a4 or Slc27a5 or Slc27a6 | -
RE3239C: acyl-coenzyme A thioesterase (n-C22:1CoA) | h2o + Docosenoyl-CoA <=> proton + coenzyme a + 13z)-13-docosenoic acid | cytosol | - | Acot7 or Acot11 or Acot13 or LOC100773433 | -
HMR_0319: fatty-acid--CoA ligase (n-C22:1) | atp c10h12n5o13p3 + coenzyme a + 13z)-13-docosenoic acid => amp c10h12n5o7p + diphosphate + Docosenoyl-CoA | cytosol | - | Acsl4 or Acsbg1 or Acsl3 or Acsbg2 or Slc27a2 or Acsl1 or Acsl6 or Acsl5 | -